Tyrosine, Tryptophan, and Phenylalanine Metabolism in an organism or community that the file does not name
Subsystem of bin.3.permissive (franciscozorrilla/metaGEM), a genome-scale metabolic model of an organism or community that the file does not name. It holds 12 reactions and 7 genes.
The model file names no subsystems; reactions are grouped by the subsystem or pathway that their identifiers have in BiGG, VMH, KEGG or MetaCyc, so a group may be only a fragment of its pathway.

1. 3-deoxy-D-arabino-heptulosonate 7-phosphate synthetase (DDPA), EC 2.5.1.54
   D-Erythrose 4-phosphate + H2O + Phosphoenolpyruvate -> 2-Dehydro-3-deoxy-D-arabino-heptonate 7-phosphate + Phosphate  (cytosol)
   Genes: NODE_57_length_5150_cov_4_435132

2. 3-dehydroquinate synthase (DHQS), EC 4.2.3.4
   2-Dehydro-3-deoxy-D-arabino-heptonate 7-phosphate -> 3-Dehydroquinate + Phosphate  (cytosol)
   Genes: NODE_241_length_2476_cov_4_479141

3. 3-dehydroquinate dehydratase, irreversible (DHQTi), EC 4.2.1.10
   3-Dehydroquinate -> 3-Dehydroshikimate + H2O  (cytosol)
   Genes: NODE_510_length_1151_cov_3_598540

4. Shikimate dehydrogenase (SHK3Dr), EC 1.1.1.282
   3-Dehydroshikimate + H+ + NADPH <-> NADP+ + Shikimate  (cytosol)

5. Shikimate kinase (SHKK), EC 2.7.1.71
   ATP + Shikimate -> ADP + H+ + Shikimate 5-phosphate  (cytosol)

6. 3-phosphoshikimate 1-carboxyvinyltransferase (PSCVT), EC 2.5.1.19
   Phosphoenolpyruvate + Shikimate 5-phosphate <-> 5-O-(1-Carboxyvinyl)-3-phosphoshikimate + Phosphate  (cytosol)

7. Chorismate synthase (CHORS), EC 4.2.3.5
   5-O-(1-Carboxyvinyl)-3-phosphoshikimate -> Chorismate + Phosphate  (cytosol)

8. Chorismate mutase (CHORM), EC 5.4.99.5
   Chorismate -> Prephenate  (cytosol)
   Genes: NODE_57_length_5150_cov_4_435132

9. Prephenate dehydrogenase (PPND), EC 1.3.1.12
   NAD+ + Prephenate -> 3-(4-Hydroxyphenyl)pyruvate + CO2 + NADH  (cytosol)
   Genes: NODE_249_length_2409_cov_4_288445

10. Tyrosine transaminase (TYRTA), EC 2.6.1.1, 2.6.1.5, 2.6.1.57
   2-Oxoglutarate + L-Tyrosine <-> 3-(4-Hydroxyphenyl)pyruvate + L-Glutamate  (cytosol)
   Genes: NODE_243_length_2469_cov_3_625518 or NODE_575_length_927_cov_4_435780 or NODE_92_length_4320_cov_2_396249

11. Phenylalanine transaminase (PHETA1), EC 2.6.1.9
   2-Oxoglutarate + L-Phenylalanine <-> L-Glutamate + Phenylpyruvate  (cytosol)
   Genes: NODE_243_length_2469_cov_3_625518 or NODE_575_length_927_cov_4_435780 or NODE_92_length_4320_cov_2_396249

12. Prephenate dehydratase (PPNDH), EC 4.2.1.91
   H+ + Prephenate -> CO2 + H2O + Phenylpyruvate  (cytosol)

Genes: NODE_57_length_5150_cov_4_435132, NODE_241_length_2476_cov_4_479141, NODE_510_length_1151_cov_3_598540, NODE_243_length_2469_cov_3_625518, NODE_575_length_927_cov_4_435780, NODE_92_length_4320_cov_2_396249, NODE_249_length_2409_cov_4_288445